Gut microbiome atlas model msp_0154: Pyrimidine metabolism
Organism: Fusicatenibacter saccharivorans (metagenomic species pangenome msp_0154)
46 reactions.
The model file names no subsystems; reactions are grouped by the subsystem or pathway that their identifiers have in BiGG, VMH, KEGG or MetaCyc, so a group may be only a fragment of its pathway.

- H2O + CMP <-> ribose-5-phosphate + Cytosine in the cytosol. Cytidine-5'-monophosphate phosphoribo(deoxyribo)hydrolase (EC 3.2.2.10), no gene assigned.
- Phosphate + H+ + Cytidine <-> Cytosine + Ribose 1-phosphate in the cytosol. Cytidine:orthophosphate alpha-D-ribosyltransferase (EC 2.4.2.2), no gene assigned.
- Phosphate + H+ + Uridine <-> Uracil + Ribose 1-phosphate in the cytosol. Uridine:orthophosphate ribosyltransferase (EC 2.4.2.2, 2.4.2.3), no gene assigned.
- Uracil + PRPP -> PPi + UMP in the cytosol. UMP:pyrophosphate phosphoribosyltransferase (EC 2.4.2.9), no gene assigned.
- ATP + UMP <-> ADP + UDP in the cytosol. ATP:nucleoside-phosphate phosphotransferase (EC 2.7.4.4, 2.7.4.14, 2.7.4.22, 2.7.4.-), no gene assigned.
- H2O + UMP -> Phosphate + H+ + Uridine in the cytosol. Uridine 5'-monophosphate phosphohydrolase (EC 3.1.3.5, 3.1.3.5), no gene assigned.
- ATP + Uridine -> ADP + UMP in the cytosol. ATP:uridine 5'-phosphotransferase (EC 2.7.1.48), no gene assigned.
- H+ + Orotidylic acid <-> CO2 + UMP in the cytosol. Orotidine-5'-phosphate carboxy-lyase (EC 4.1.1.23), no gene assigned.
- UTP + Uridine -> UDP + UMP in the cytosol. UTP:uridine 5'-phosphotransferase (EC 2.7.1.48), no gene assigned.
- GTP + Uridine -> GDP + UMP in the cytosol. GTP:uridine 5'-phosphotransferase (EC 2.7.1.48), no gene assigned.
- ITP + Uridine -> IDP + UMP in the cytosol. ITP:uridine 5'-phosphotransferase (EC 2.7.1.48), no gene assigned.
- dGTP + Uridine -> UMP + dGDP in the cytosol. dGTP:uridine 5'-phosphotransferase (EC 2.7.1.48), no gene assigned.
- Uridine + dUTP -> UMP + dUDP in the cytosol. dUTP:uridine 5'-phosphotransferase (EC 2.7.1.48), no gene assigned.
- Phosphate + H+ + Deoxyuridine <-> Uracil + deoxyribose-1-phosphate in the cytosol. deoxyuridine:orthophosphate 2-deoxy-D-ribosyltransferase (EC 2.4.2.1, 2.4.2.4, 2.4.2.23, 2.4.2.2), no gene assigned.
- Phosphate + H+ + Thymidine <-> Thymine + deoxyribose-1-phosphate in the cytosol. Thymidine:orthophosphate deoxyribosyltransferase (EC 2.4.2.4), no gene assigned.
- H2O + CMP -> Phosphate + H+ + Cytidine in the cytosol. Cytidine-5'-monophosphate phosphohydrolase (EC 3.1.3.5, 3.1.3.5), no gene assigned.
- ATP + Cytidine -> ADP + CMP in the cytosol. ATP:cytidine 5'-phosphotransferase (EC 2.7.1.48), no gene assigned.
- UTP + Cytidine -> UDP + CMP in the cytosol. UTP:cytidine 5'-phosphotransferase (EC 2.7.1.48), no gene assigned.
- GTP + Cytidine -> GDP + CMP in the cytosol. GTP:cytidine 5'-phosphotransferase (EC 2.7.1.48), no gene assigned.
- ITP + Cytidine -> CMP + IDP in the cytosol. ITP:cytidine 5'-phosphotransferase (EC 2.7.1.48), no gene assigned.
- H2O + H+ + Cytidine -> NH3 + Uridine in the cytosol. Cytidine aminohydrolase (EC 3.5.4.5), no gene assigned.
- dGTP + Cytidine -> CMP + dGDP in the cytosol. dGTP:cytidine 5'-phosphotransferase (EC 2.7.1.48), no gene assigned.
- dUTP + Cytidine -> CMP + dUDP in the cytosol. dUTP:cytidine 5'-phosphotransferase (EC 2.7.1.48), no gene assigned.
- ATP + CMP <-> ADP + CDP in the cytosol. ATP:CMP phosphotransferase (EC 2.7.4.14), no gene assigned.
- H2O + 2 ATP + L-Glutamine + H2CO3 -> 2 ADP + Phosphate + L-Glutamate + H+ + Carbamoylphosphate in the cytosol. Carbon-dioxide:L-glutamine amido-ligase (ADP-forming, (EC 6.3.5.5), no gene assigned.
- L-Aspartate + Carbamoylphosphate -> Phosphate + 2 H+ + N-Carbamoyl-L-aspartate in the cytosol. Carbamoyl-phosphate:L-aspartate carbamoyltransferase (EC 2.1.3.2), no gene assigned.
- H2O + S-Dihydroorotate <-> H+ + N-Carbamoyl-L-aspartate in the cytosol. (S)-Dihydroorotate amidohydrolase (EC 3.5.2.3), no gene assigned.
- H2O + 2 H+ + 3-Ureidopropanoate -> CO2 + NH3 + beta-Alanine in the cytosol. N-Carbamoyl-beta-alanine amidohydrolase (EC 3.5.1.6), no gene assigned.
- H2O + UppppU -> UTP + UMP in the cytosol. P1,P4-Bis(5'-nucleosyl)-tetraphosphate nucleotidohydrolase (EC 3.6.1.17), no gene assigned.
- ATP + NH3 + UTP <-> ADP + Phosphate + CTP + 2 H+ in the cytosol. UTP:ammonia ligase(ADP-forming) (EC 6.3.4.2), no gene assigned.
- H2O + ATP + L-Glutamine + UTP -> ADP + Phosphate + L-Glutamate + CTP + 2 H+ in the cytosol. UTP:ammonia ligase(ADP-forming) (EC 6.3.4.2), no gene assigned.
- UTP + trdrd -> H2O + dUTP + trdox in the cytosol. Ribonucleotide reductase: UTP (EC 1.17.4.2), no gene assigned.
- H2O + dUTP -> PPi + dUMP in the cytosol. dUTP nucleotidohydrolase (EC 3.6.1.19, 3.6.1.23), no gene assigned.
- H2O + dUMP -> Phosphate + H+ + Deoxyuridine in the cytosol. 5'-nucleotidase (dUMP) (EC 3.1.3.5, 3.1.3.5), no gene assigned.
- ATP + Deoxyuridine -> ADP + dUMP in the cytosol. ATP:deoxyuridine 5'-phosphotransferase (EC 2.7.1.21), no gene assigned.
- NADH + H+ + Orotate -> NAD + S-Dihydroorotate in the cytosol. (S)-Dihydroorotate:(acceptor) oxidoreductase (EC 1.3.1.14, 1.3.99.11, 1.3.3.2), no gene assigned.
- PRPP + Orotate -> PPi + Orotidylic acid in the cytosol. Orotidine-5'-phosphate:pyrophosphate phosphoribosyltransferase (EC 2.4.2.10), no gene assigned.
- ATP + dTMP <-> ADP + dTDP in the cytosol. ATP:dTMP phosphotransferase (EC 2.7.4.12, 2.7.4.9), no gene assigned.
- H2O + H+ + Deoxycytidine -> NH3 + Deoxyuridine in the cytosol. Deoxycytidine aminohydrolase (EC 3.5.4.14, 3.5.4.5), no gene assigned.
- ATP + Pseudouridine -> ADP + Pseudouridine 5'-phosphate in the cytosol. ATP:pseudouridine 5'-phosphotransferase (EC 2.7.1.83), no gene assigned.
- H2O + 2',3'-Cyclic UMP -> 3'-UMP in the cytosol. 2',3'-Cyclic UMP 3'-nucleotidohydrolase (EC 3.1.4.16), no gene assigned.
- H2O + 3'-UMP -> Phosphate + H+ + Uridine in the cytosol. Uridine 3'-monophosphate phosphohydrolase (EC 3.1.3.6), no gene assigned.
- H2O + 2',3'-Cyclic CMP -> 3'-CMP in the cytosol. 2',3'-Cyclic CMP 3'-nucleotidohydrolase (EC 3.1.4.16), no gene assigned.
- H2O + 3'-CMP -> Phosphate + H+ + Cytidine in the cytosol. Cytidine 3'-phosphate phosphohydrolase (EC 3.1.3.6), no gene assigned.
- H2O + 2 H+ + 3-Ureidoisobutyrate -> CO2 + NH3 + 3-Aminoisobutanoate in the cytosol. 3-Ureidoisobutyrate amidohydrolase (EC 3.5.1.6), no gene assigned.
- NADP + trdrd -> NADPH + H+ + trdox in the cytosol. TRDR (EC 1.6.4.5, 1.8.1.9), no gene assigned.